Valine, leucine and isoleucine degradation - Streptomyces sp. JL2001
KEGG pathway stjl00280
Organism: Streptomyces sp. JL2001 (Prokaryotes > Bacteria > Actinomycetota > Streptomyces)
Projected from a reference pathway through KEGG orthologs, so not all of it need apply to this organism.
Only part of this genome's gene assignments is listed here.
Class: Metabolism > Amino acid metabolism

## Reactions
* 4-Methyl-2-oxopentanoate + Thiamin diphosphate => 3-Methyl-1-hydroxybutyl-ThPP. 4-Methyl-2-oxopentanoate + Thiamin diphosphate <=> 3-Methyl-1-hydroxybutyl-ThPP + CO2 (R07601, EC 1.2.4.4). Catalysed by 2-oxoisovalerate dehydrogenase E1 component subunit alpha: pdhA (ACE1OA_17770), pdhA (ACE1OA_17855).
* 3-Methyl-1-hydroxybutyl-ThPP + Enzyme N6-(lipoyl)lysine <=> [Dihydrolipoyllysine-residue (2-methylpropanoyl)transferase] S-(3-methylbutanoyl)dihydrolipoyllysine + Thiamin diphosphate (R07602, EC 1.2.4.4). Catalysed by 2-oxoisovalerate dehydrogenase E1 component subunit alpha: pdhA.
* Enzyme N6-(dihydrolipoyl)lysine => Enzyme N6-(lipoyl)lysine. Enzyme N6-(dihydrolipoyl)lysine + NAD+ <=> Enzyme N6-(lipoyl)lysine + NADH + H+ (R07618, EC 1.8.1.4). Catalysed by dihydrolipoyl dehydrogenase: lpdA (ACE1OA_17020), lpdA (ACE1OA_25100).
* 3-Methyl-2-oxobutanoic acid + Thiamin diphosphate => 2-Methyl-1-hydroxypropyl-ThPP. 3-Methyl-2-oxobutanoic acid + Thiamin diphosphate <=> 2-Methyl-1-hydroxypropyl-ThPP + CO2 (R07599, EC 1.2.4.4). Catalysed by 2-oxoisovalerate dehydrogenase E1 component subunit alpha: pdhA.
* 2-Methyl-1-hydroxypropyl-ThPP + Enzyme N6-(lipoyl)lysine <=> [Dihydrolipoyllysine-residue (2-methylpropanoyl)transferase] S-(2-methylpropanoyl)dihydrolipoyllysine + Thiamin diphosphate (R07600, EC 1.2.4.4). Catalysed by 2-oxoisovalerate dehydrogenase E1 component subunit alpha: pdhA.
* (S)-3-Methyl-2-oxopentanoic acid + Thiamin diphosphate => 2-Methyl-1-hydroxybutyl-ThPP. (S)-3-Methyl-2-oxopentanoic acid + Thiamin diphosphate <=> 2-Methyl-1-hydroxybutyl-ThPP + CO2 (R07603, EC 1.2.4.4). Catalysed by 2-oxoisovalerate dehydrogenase E1 component subunit alpha: pdhA.
* Enzyme N6-(lipoyl)lysine + 2-Methyl-1-hydroxybutyl-ThPP => [Dihydrolipoyllysine-residue (2-methylpropanoyl)transferase] S-(2-methylbutanoyl)dihydrolipoyllysine + Thiamin diphosphate. 2-Methyl-1-hydroxybutyl-ThPP + Enzyme N6-(lipoyl)lysine <=> [Dihydrolipoyllysine-residue (2-methylpropanoyl)transferase] S-(2-methylbutanoyl)dihydrolipoyllysine + Thiamin diphosphate (R07604, EC 1.2.4.4). Catalysed by 2-oxoisovalerate dehydrogenase E1 component subunit alpha: pdhA.
* 2-Methylacetoacetyl-CoA => Propanoyl-CoA + Acetyl-CoA. Propanoyl-CoA + Acetyl-CoA <=> CoA + 2-Methylacetoacetyl-CoA (R00927, EC 2.3.1.16). Catalysed by acetyl-CoA acyltransferase: ACE1OA_02955, ACE1OA_24370.
* Acetyl-CoA <=> Acetoacetyl-CoA. 2 Acetyl-CoA <=> CoA + Acetoacetyl-CoA (R00238, EC 2.3.1.16). Catalysed by acetyl-CoA acyltransferase: ACE1OA_02955, ACE1OA_24370.
* 2-Methyl-3-oxopropanoate => Propanoyl-CoA. 2-Methyl-3-oxopropanoate + CoA + NAD+ <=> Propanoyl-CoA + CO2 + NADH + H+ (R00922, EC 1.2.1.27). Catalysed by malonate-semialdehyde dehydrogenase (acetylating) / methylmalonate-semialdehyde dehydrogenase: mmsA (ACE1OA_22265).
* L-3-Aminoisobutanoate <=> (S)-Methylmalonate semialdehyde. L-3-Aminoisobutanoate + 2-Oxoglutarate <=> (S)-Methylmalonate semialdehyde + L-Glutamate (R04188, EC 2.6.1.22). Catalysed by 4-aminobutyrate aminotransferase / (S)-3-amino-2-methylpropionate transaminase / 5-aminovalerate transaminase: gabT (ACE1OA_09490).
